1262799.0 (lanl/friendlyNets): Peptidoglycan biosynthesis
Organism: Clostridium sp. CAG:354
6 reactions and 5 genes.
The model file names no subsystems; reactions are grouped by the subsystem or pathway that their identifiers have in BiGG, VMH, KEGG or MetaCyc, so a group may be only a fragment of its pathway.

1. UDP-N-acetylmuramoyl-L-alanyl-D-glutamyl-L-lysine:alanyl-D-alanine (rxn03141_c0), EC 6.3.2.10
   Ala-Ala + UDP-N-acetylmuramoyl-L-alanyl-gamma-D-glutamyl-L-lysine + ATP -> ADP + Phosphate + H+ + UDPMurAc(oyl-L-Ala-D-gamma-Glu-L-Lys-D-Ala-D-Ala)  (cytosol)
   Genes: CDE10806.1 or CDE11676.1

2. UDPMurAc(oyl-L-Ala-D-gamma-Glu-L-Lys-D-Ala-D-Ala):undecaprenyl-phosphate phospho-N-acetylmuramoyl-pentapeptide-transferase (rxn03903_c0), EC 2.7.8.13
   Undecaprenylphosphate + UDPMurAc(oyl-L-Ala-D-gamma-Glu-L-Lys-D-Ala-D-Ala) <-> MurAc(oyl-L-Ala-D-gamma-Glu-L-Lys-D-Ala-D-Ala)-diphospho- undecaprenol + UMP  (cytosol)
   Genes: CDE10456.1

3. UDP-N-acetylmuramoyl-L-alanyl-gamma-D-glutamyl-meso-2,6-diaminopimeloyl-D-alanyl-D-alanine:undecaprenyl-phosphate phospho-N-acetylmuramoyl-pentapeptide-transferase (rxn03904_c0), EC 2.7.8.13
   UDP-N-acetylmuramoyl-L-alanyl-D-glutamyl-6-carboxy-L-lysyl-D-alanyl- D-alanine + Undecaprenylphosphate <-> UMP + Undecaprenyl-diphospho-N-acetylmuramoyl-L-alanyl-D-glutamyl-meso-2-6-diaminopimeloyl-D-alanyl-D-alanine  (cytosol)
   Genes: CDE10456.1

4. UDP-N-acetyl-D-glucosamine:undecaprenyl-diphospho-N-acetylmuramoyl-L-alanyl-gamma-D-glutamyl-meso-2,6-diaminopimeloyl-D-alanyl-D-alanine 4-beta-N-acetylglucosaminlytransferase (rxn03408_c0), EC 2.4.1.227
   UDP-N-acetylglucosamine + Undecaprenyl-diphospho-N-acetylmuramoyl-L-alanyl-D-glutamyl-meso-2-6-diaminopimeloyl-D-alanyl-D-alanine <-> UDP + Undecaprenyl-diphospho-N-acetylmuramoyl--N-acetylglucosamine-L-ala-D-glu-meso-2-6-diaminopimeloyl-D-ala-D-ala  (cytosol)
   Genes: CDE10458.1

5. UDP-N-acetyl-D-glucosamine:N-acetyl-alpha-D-muramyl(oyl-L-Ala-gamma-D-Glu-L-Lys-D-Ala-D-Ala)-diphosphoundecaprenol 4-beta-N-acetylglucosaminlytransferase (rxn03933_c0), EC 2.4.1.227
   UDP-N-acetylglucosamine + MurAc(oyl-L-Ala-D-gamma-Glu-L-Lys-D-Ala-D-Ala)-diphospho- undecaprenol <-> Undecaprenyl-diphospho-N-acetylmuramoyl-(N-acetylglucosamine)-L-alanyl-gamma-D-glutamyl-L-lysyl-D-alanyl-D-alanine + UDP  (cytosol)
   Genes: CDE10458.1

6. Undecaprenyl-diphosphate phosphohydrolase (rxn03901_c0), EC 3.6.1.27
   H2O + Bactoprenyl diphosphate -> Phosphate + 2 H+ + Undecaprenylphosphate  (cytosol)
   Genes: CDE10577.1